Shewanella_baltica_S30_bc25_testmultiplegenomes (TheMEMOLab/SalmonMicrobialGenomeAtlas_SMGA): Lysine metabolism
Organism: Shewanella baltica
11 reactions and 6 genes.

reaction | equation | compartment | EC | gene rule | PMID
AOXHEXCYCL: 6-Amino-2-oxohexanoate cyclation | 6-amino-2-oxohexanoic acid <=> 1-piperideine-2-carboxylate + H2O | cytosol | - | - | -
DHDPS: dihydrodipicolinate synthase | L-Aspartate 4-semialdehyde + Pyruvate => 2,3-Dihydrodipicolinate + 2 H2O + H+ | cytosol | - | Shewanella_baltica_S30_bc25__testmultiplegenomes.RAST.CDS.1819 | -
DHDPRy: dihydrodipicolinate reductase (NADPH) | 2,3-Dihydrodipicolinate + H+ + NADPH => NADP+ + 2,3,4,5-Tetrahydrodipicolinate | cytosol | 1.3.1.26 | Shewanella_baltica_S30_bc25__testmultiplegenomes.RAST.CDS.1012 | -
DAPDH: diaminopimelate dehydrogenase | 2 H+ + NADPH + Ammonium + 2,3,4,5-Tetrahydrodipicolinate => meso-2,6-Diaminoheptanedioate + NADP+ | cytosol | - | - | -
DAPDC: diaminopimelate decarboxylase | meso-2,6-Diaminoheptanedioate + H+ => CO2 + L-lysine | cytosol | 4.1.1.20 | Shewanella_baltica_S30_bc25__testmultiplegenomes.RAST.CDS.392 | -
DAPE: diaminopimelate epimerase | LL-2,6-Diaminoheptanedioate <=> meso-2,6-Diaminoheptanedioate | cytosol | 5.1.1.7 | Shewanella_baltica_S30_bc25__testmultiplegenomes.RAST.CDS.393 | -
THDPOR: 2,3,4,5-Tetrahydrodipicolinate:NAD+ oxidoreductase | NAD+ + 2,3,4,5-Tetrahydrodipicolinate <=> 2,3-Dihydrodipicolinate + H+ + NADH | cytosol | - | Shewanella_baltica_S30_bc25__testmultiplegenomes.RAST.CDS.1012 | -
THDPS: tetrahydrodipicolinate succinylase | H2O + Succinyl-CoA + 2,3,4,5-Tetrahydrodipicolinate => CoA + N-Succinyl-2-L-amino-6-oxoheptanedioate | cytosol | 2.3.1.117 | Shewanella_baltica_S30_bc25__testmultiplegenomes.RAST.CDS.3075 | -
L2A6ODs: L-2-Amino-6-oxopimelate conversion to 2,3,4,5-Tetrahydrodipicolinate (spontaneous) | L-2-Amino-6-oxopimelate => H2O + H+ + 2,3,4,5-Tetrahydrodipicolinate | cytosol | - | - | -
RXN_8243: RXN-8243.c | 6-amino-2-oxohexanoic acid + Hydrogen peroxide => 5-Aminopentanoate + CO2 + H2O | cytosol | - | - | -
SDPDS: succinyl-diaminopimelate desuccinylase | H2O + N-Succinyl-LL-2,6-diaminoheptanedioate => LL-2,6-Diaminoheptanedioate + Succinate | cytosol | 3.5.1.18 | Shewanella_baltica_S30_bc25__testmultiplegenomes.RAST.CDS.2399 | -